One subsystem of AGORA2 Escherichia coli O157 H7 str TW14588, a genome-scale metabolic model of Escherichia coli O157 H7 str TW14588, version 2.01: 571 reactions and 106 genes.

1. Demand for ATP, Cytosolic
   ATP + H2O → ADP + H+ + phosphate  (cytosol)

2. DNA replication
   → DNA replication  (cytosol)
   Genes: unknown gene and (ESCCO14588_RS00040 or ESCCO14588_RS18845 or ESCCO14588_RS29540) and unknown genes and ESCCO14588_RS23940 and ESCCO14588_RS13395 and ESCCO14588_RS10340 and ESCCO14588_RS03495 and ESCCO14588_RS16985 and ESCCO14588_RS23190 and ESCCO14588_RS01720 and ESCCO14588_RS16970 and ESCCO14588_RS17540 and ESCCO14588_RS09130 and ESCCO14588_RS18175 and ESCCO14588_RS13325 and (ESCCO14588_RS13540 or ESCCO14588_RS09920) and unknown genes and ESCCO14588_RS21340 and ESCCO14588_RS16980

3. Protein biosynthesis
   → Protein biosynthesis  (cytosol)
   Genes: unknown gene and ESCCO14588_RS23485 and ESCCO14588_RS05995 and ESCCO14588_RS11660 and ESCCO14588_RS14620 and ESCCO14588_RS06000 and ESCCO14588_RS06765 and ESCCO14588_RS14695 and ESCCO14588_RS14135 and ESCCO14588_RS14950 and ESCCO14588_RS06815 and ESCCO14588_RS29105 and (ESCCO14588_RS18180 or ESCCO14588_RS01085 or ESCCO14588_RS22000) and (ESCCO14588_RS12670 or ESCCO14588_RS19210) and ESCCO14588_RS14710 and ESCCO14588_RS14670 and ESCCO14588_RS19565 and ESCCO14588_RS14780 and ESCCO14588_RS05985 and ESCCO14588_RS14630 and ESCCO14588_RS21360 and ESCCO14588_RS08280 and unknown gene and ESCCO14588_RS25675 and ESCCO14588_RS05980 and ESCCO14588_RS14685 and ESCCO14588_RS18445 and ESCCO14588_RS16390 and unknown gene and ESCCO14588_RS14690 and ESCCO14588_RS14705 and ESCCO14588_RS14580 and ESCCO14588_RS19570 and ESCCO14588_RS14335 and ESCCO14588_RS14660 and ESCCO14588_RS20580 and ESCCO14588_RS14650 and ESCCO14588_RS16040 and ESCCO14588_RS14740 and ESCCO14588_RS18440 and ESCCO14588_RS20570 and ESCCO14588_RS14680 and ESCCO14588_RS14140 and ESCCO14588_RS23950 and unknown gene and ESCCO14588_RS14715 and ESCCO14588_RS10800 and ESCCO14588_RS14745 and ESCCO14588_RS21265 and ESCCO14588_RS19575 and ESCCO14588_RS16045 and ESCCO14588_RS19830 and ESCCO14588_RS14720 and ESCCO14588_RS14725 and ESCCO14588_RS05595 and ESCCO14588_RS14735 and ESCCO14588_RS10290 and ESCCO14588_RS14700 and ESCCO14588_RS16990 and ESCCO14588_RS16395 and ESCCO14588_RS14610 and ESCCO14588_RS14330 and ESCCO14588_RS14625 and ESCCO14588_RS18435 and ESCCO14588_RS05990 and ESCCO14588_RS25500 and ESCCO14588_RS14675 and ESCCO14588_RS14665 and ESCCO14588_RS14645 and (ESCCO14588_RS14635 or ESCCO14588_RS21995) and ESCCO14588_RS14730 and ESCCO14588_RS11255 and ESCCO14588_RS11270 and ESCCO14588_RS14035 and ESCCO14588_RS13535 and ESCCO14588_RS14655 and ESCCO14588_RS14775

4. RNA transcription
   → RNA transcription  (cytosol)
   Genes: unknown gene and ESCCO14588_RS14055 and ESCCO14588_RS11260 and ESCCO14588_RS16995 and unknown gene and ESCCO14588_RS09605 and ESCCO14588_RS18450 and unknown gene and ESCCO14588_RS14615 and ESCCO14588_RS13490 and ESCCO14588_RS13545 and ESCCO14588_RS18455 and ESCCO14588_RS11080

Boundary reactions, cytosol, leaves the system: 4-Hydroxy-benzyl alcohol; 5-deoxyribose; 5-Methylthio-D-ribose; S-Adenosyl-4-methylthio-2-oxobutanoate; glycolaldehyde; Hydroquinone; Sodium; Biotin; 5-Deoxyadenosine; glycine betaine; KDO(2)-lipid IV(A) with laurate; [ThiS protein].

Boundary reactions, cytosol, both ways: 4,5-dihydroxy-2,3-pentanedione; Produced biomass; Peptidoglycan polymer (n-1 subunits); 5,6-Dimethylbenzimidazole; Sulfur; Thiocarboxy-[ThiS protein].

Boundary reactions, extracellular space, both ways: 1,5-Diaminopentane; 1-hydroxy S-ibuprofen; 1-hydroxy S-ibuprofen-glucuronide; 1-OH-midazolam-glucuronide; 1-OH-midazolam; 2-Dehydro-3-deoxy-D-gluconate; 2-Demethylmenaquinone 8; 2-hydroxy-atorvastatin-acid / ortho-hydroxy-atorvastatin acid; 2-hydroxy-atorvastatin-acyl-glucuronide; 2-hydroxy-atorvastatin-lactone / ortho-hydroxy-atorvastatin lactone; 2-hydroxy-atorvastatin-lactone-glucuronide; 2-hydroxy-S-ibuprofen; 2-hydroxy S-ibuprofen-glucuronide; 2-Oxobutanoate; 2-Hydroxycarbamazepine; 2-Hydroxy Carbamazepine Glucuronide; 2-Hydroxymetronidazole; 2-Hydroxymetronidazole Glucuronide; L-dopa; 3-hydroxy S-ibuprofen; 3-hydroxy S-ibuprofen-glucuronide; 3-methoxy-acetaminophen; 3-Hydroxycarbamazepine; 3-Hydroxy Carbamazepine Glucuronide; 3-Hydroxydesloratadine; 3-Hydroxydesloratadine Glucuronide; 3-Hydroxy N-Desethylamiodarone (3-Hydroxy_MDEA) (M8); 3-Hydroxy N-Desethylamiodarone Glucuronide (3-Hydroxy_MDEA_Glc) (M15); 3-Hydroxymorphinan; 3-Hydroxymorphinan O-Glucuronide; 4-Aminobutanoate; 4-Aminobenzoate; 4-Dehydroxytempol; 4-Dehydroxytempol 1-O-Glucuronide; 4-OH-midazolam-glucuronide; 4-Hydroxydiclofenac; 4-Hydroxydiclofenac Glucuronide; 4-Hydroxybenzyl Ketoprofen; 4-Hydroxybenzyl Ketoprofen Glucuronide; 4-Hydroxy Levamisole (M1); 4-Hydroxy Levamisole Glucuronide; 4-Hydroxymethamphetamine; 4-Hydroxymethamphetamine Glucuronide; 4-Hydroxypropanolol; 4-Hydroxypropranolol Glucuronide; 4-Hydroxytriazolam; 4-Hydroxy Triazolam Glucuronide; 4-Hydroxyvoriconazole; 4-Hydroxyvoriconazole Glucuronide; 4-OH-midazolam; 5-Aminosalicylic Acid (Mesalamine); 5-Fluorouracil; 5-Methyltetrahydrofolate; 5-Hydroxy-Sulfapyridine; 5-Hydroxy-Sulfapyridine-O-Glucuronide; 5-hydroxy-fluvastatin; 5-hydroxy-fluvastatin-glucuronide; 6-beta-OH-gliclazide; 6-beta-OH-gliclazide-glucuronide; 6-hydroxy-fluvastatin; 6-hydroxy-fluvastatin-glucuronide; 7-Aminoclonazepam; 7-beta-OH-gliclazide; 7-beta-OH-gliclazide-glucuronide; 7-Dehydrochenodeoxycholate; 3alpha,12alpha-Dihydroxy-7-oxo-5beta-cholanate; 7-hydroxy-Efavirenz; 7-hydroxy-Efavirenz Glucuronide; 8,14-Dihydroxyefavirenz; 8,14-Dihydroxyefavirenz Glucuronide; 8-hydroxy-Efavirenz; 8-hydroxy-Efavirenz Glucuronide; chenodeoxycholate; L-cysteate(1-); N-Hydroxylated Phenacetin; N-Hydroxylated Phenacetin Glucuronide; R-6-Hydroxywarfarin; R-6-Hydroxywarfarin Glucuronate; R-7-Hydroxywarfarin; R-7-Hydroxy Warfarin Glucuronate; R-8-Hydroxywarfarin; R-8-Hydroxywarfarin Glucuronate; S-4-Hydroxywarfarin; S-4-Hydroxywarfarin Glucuronate; S-6-Hydroxywarfarin; S-6-Hydroxywarfarin Glucuronate; Acetate; N-Acetyl-5-Aminosalicylic Acid; Acetyl 4-Aminobenzoylglycine; Acetyl 4-Aminobenzoylglycine Glucuronide; Acetaldehyde; N-acetyl-D-glucosamine; N-Acetylisoniazid; acetaminophen/ paracetamol; Acetaminophen Glucuronide; Acetaminophen glucuronide; N-acetylneuraminate; Adenosine; Adenosylcobalamin; 2-Oxoglutarate; D-alanine; L-alanine; L-alanyl-L-aspartate; L-alanyl-L-glutamine; L-alanyl-L-glutamate; L-alanylglycine; L-alanyl-L-histidine; L-alanyl-L-leucine; L-alanyl-L-threonine; Allantoin; 4-Hydroxyalprazolam; 4-Hydroxyalprazolam Glucuronide; Alpha-Hydroxyalprazolam; Alpha-Hydroxyalprazolam Glucuronide; Desmethylalfentanil (AM14); Desmethylalfentanil Glucuronide (AM14 Glucuronide); AM1c (cyclosporine); AM1c-glucuronide (cyclosporine); N-(4-Hydroxyphenyl)Propanamide (AM5); N-(4-Hydroxyphenyl)Propanamide Glucuronide (AM5 Glucuronide); Desmethylnoralfentanil (AM6); Desmethylnoralfentanil Glucuronide (AM6 Glucuronide); Amiodarone; Carboxylamiodarone (M12); Carboxylamiodarone Glucuronide (M19); Amiodarone Glucuronide (M16); 4-Aminobenzoylglycine; 4-Aminobenzoylglycine Glucuronide; Oxidation Product Of M3 M6; Amantadine M6 Glucuronide; 7-Amino Nitrozepam; L-arabinose; Arbutin; L-arginine; L-asparagine; arsenite; arsenate; L-aspartate; atorvastatin-acid; atorvastatin-acyl-glucuronide / G2; atorvastatin-ether-glucuronide -G1; atorvastatin-lactone; atorvastatin-lactone-ether-glucuronide / G3; (Bis-(P-Hydroxyphenyl)-Pyridyl-2-Methane; Bis-(P-Hydroxy-Phenyl)-Pyridyl-2-Methane Glucuronide; BILR 355; BILR M10; BILR M12; BILR M14; BILR M15.

Boundary reactions, extracellular space, both ways: BILR M16; BILR M7; Bosentan; Bosentan Glucuronide; Biotin; butanesulfonate; benzoate; Benzoic Acid Glucuronide; Benzamide; calcium(2+); S-carboxy ibuprofen; S-carboxy ibuprofen glucuronide; Cob(I)alamin; Cob(II)alamin; Carbamazepine; Carbamazepine Glucuronide; Cadmium; CD6168; CD6168 Glucuronide; L-cysteinylglycine; Chloramphenicol; Chloramphenicol 3-Glucuronide; Choline; Cholate; Citrate; Chloride; Celecoxib; Carboxycelecoxib; Carboxycelecoxib Glucuronide; Celecoxib Glucuronide; Clopidogrel Carboxylic Acid; Clopidogrel Acyl-Beta-D-Glucuronide; Carbon dioxide; Co2+; L-Carnitine; cerivastatin-M1; cerivastatin-M23; cytosine; crotonobetaine; Cu2+; cerivastatin-M1-glucuronide; cerivastatin-M23-glucuronide; Cyanate; Cytidine; Clonazepam; Deaminated Amiodarone (M5); Deaminated Amiodarone Glucuronide (M14); 2-deoxyadenosine; Diclofenac; Diclofenac Acyl Glucuronide; Deoxycytidine; Di-N-Desethylamiodarone (DDEA); Di-N-Desethylamiodarone Glucuronide Conjugate (DDEA_Glc); Desmethylastemizole; Desmethylastemozole Glucuronide; Gemcitabine; 2,2-Difluorodeoxyuridine; Deoxyguanosine; 2,3-dihydroxicinnamic acid; 3-(2,3-Dihydroxyphenyl)propanoate; Digoxin; Digoxin 16-Glucuronide; Deoxyinosine; Deleobuvir; Deleobuvir Glucuronide; Dimethylamine; Dimethyl sulfide; Dimethyl sulfoxide; 5-O-Desmethyl Donepezil; 6-O-Desmethyldonepezil; Donepezil Metabolite M11; Donepezil Metabolite M12; Donepezil Metabolite M13; Donepezil Metabolite M14; Donepezil Metabolite M9; Etravarine Dihydroxylated (M4, M5, M6); Etravarine Dihydroxylated Glucuronide; Dihydroxyvoriconazole; Dihydroxyvoriconazole Glucuronide; Dopamine; 2-deoxy-D-ribose; Deoxyuridine; Dextrorphan; Dextrorphan O-Glucuronide; Efavirenz; Efavirenz Glucuronide; Eltrombopag; Eltrombopag Glucuronide (M2); Eltrombopag M3 (Glucuronide Conjugate); Eltrombopag M4 (Glucuronide Conjugate); Estradiol c; 17beta-estradiol 3-glucosiduronic acid; Estriol c; 16-Glucuronide-estriol; Estrone cytosol; estrone 3-glucosiduronic acid; Ethanolamine; ethanesulfonate; Ethanol; Ezetimibe; Ezetimibe Glucuronide; formaldehyde; 5-Fluorocytosine; Fe2+; Fe3+; Ferrichrome; Folate; Formate; D-Fructose; D-Fructuronate; L-Fucose 1-phosphate; Fumarate; fluvastatin; fluvstatin-glucuronide; des-isopropyl-dihydro-fluvastatin-tetranor; des-isopropyl-dihydro-fluvastatin-tetranor-glucuronide; D-Glucose 6-phosphate; D-Galactose; D-Galactarate; D-Galactonate; galactitol; D-Galacturonate; D-Glucosamine; gamma-butyrobetaine; glucuronide-conjugate of 3-methoxy-acetaminophen; D-glucose; D-gluconate; D-glucarate(2-); D-glucuronate; L-glutamine; Galantamine; Galantamine Glucuronide; L-glutamate; Glycine; Glycyl-L-asparagine; Glycyl-L-aspartate; glycine betaine; Glycerol; Glycerol 3-phosphate; Gly-Cys; Glycyl-L-glutamine; Glycyl-L-glutamate; Glycylleucine; Glycyl-L-methionine; Glycylphenylalanine; Glycylproline; Glycyl-L-tyrosine; Gemfibrozil; Gemfibrozil 1-O-Beta-Glucuronide; Gemfibrozil M1 (4-Ring Hydroxylated Metabolite).

Boundary reactions, extracellular space, both ways: Gemfibrozil M2 (Benzyl Alcohol Metabolite); Gemfibrozil M3 (Benzoic Acid Metabolite); M3 Glucuronide; M2 Glucuronide; M1 Glucuronide; Guanosine; glucuronide-thiomethyl-acetaminophen conjugate; proton; Hydrogen; Water; Hexadecanoate (n-C16:0); hexanesulfonate; Hg2+; L-histidine; Hesperetin; Hesperetin 3,7-Diglucuronide; Hesperetin 3-O-Glucuronide (Aglycone Of Hesperidin); Hesperetin 3-O-Sulfate; Hesperetin 3-O-Glucuronide 7-Sulfate; Hesperetin 7-O-Glucuronide (Aglycone Of Hesperidin); Hesperetin 7-O-Sulfate; Hesperetin 7-O-Glucuronide 3-Sulfate; Hypoxanthine; ibuprofen-S; ibuprofen acyl glucuronide; L-Idonate; L-isoleucine; Indomethacin; Indomethacin Glucuronide; indole-3-acetate; Indole; Inosine; Indinavir; Indanyl Glucuronide M1; Isethionic acid; Isoniazid; Isosorbide 5-Mononitrate; Isosorbide 5-Mononitrate 2-Beta-D-Glucuronide; potassium; Ketoprofen (2-(3-Benzoylphenyl)Propionic Acid); Ketoprofen Glucuronide; D-lactate; L-lactate; Lactulose; Lactose; L-leucine; Losartan-E3174/ losartan-M6; Losartan; Losartan-N1-glucuronide; Losartan-M4 (glucuronide derivative); Losartan-N2-glucuronide / Losartan-M7; L-lysine; L-malate; Maltose; Maltohexaose; maltotriose; D-Mannose; D-Mannose 6-phosphate; mannotriose (beta-1,4); Midazolam; Midazolam Glucuronide; Midazolam-Glucuronide; Melibiose; methanol; D-Methionine; L-methionine; L-methionyl-L-alanine; L-methionine-R-sulfoxide; L-Methionine Sulfoxide; magnesium; Misonidazole; Misonidazole Glucuronide; Mn2+; D-Mannitol; 3-(n-Morpholino)Propanesulfonic Acid; Menaquinone 7; Menaquinone 8; Morphine; Morphine 3-Glucuronide; Morphine 6-Glucuronide; methanesulfonate; Metronidazole; Metronidazole Beta-D-Glucuronide; Sodium; Nicotinate; Nicotinamide; Nitrosochloramphenicol; Ammonium; NMN; Nitrite; Nitrate; Nisoldipine (M5); Nisoldipine (M5) Glucuronide; Norverapamil; Norverapamil Glucuronide; Nitrazepam, Benzalin, Neozepam; O2; octadecanoate (n-C18:0); O-Desmethylepigalantamine; O-Desmethylepigalantamine Glucuronide; O-Desmethylgalantamine; O-Desmethylgalantamine Glucuronide; Etravarine Monohydroxylated (M1, M2, M3); Etravarine Monohydroxylated Glucuronide (M7); P-Hydroxyphenobarbital; Phenobarbital O-Glucuronide; Ornithine; phenylacetate; Lead; p-Cresol; L-phenylalanine; Protoheme; p-hydroxyphenylpropionic acid; 3-(3-Hydroxyphenyl)Propionate Glucuronide; Phenacetin Glucuronide; hydrogenphosphate; Pimelate; (R)-Pantothenate; Propionate; Diphosphate; Phenylpropanoate; L-proline; Probenecid; Probenecid Acyl Beta-D-Glucuronide; Prontosil; Prontosil Glucuronide; Propranolol; Propranolol Glucuronide; Paroxetine Mi; Paroxetine Mii; Paroxetine Mii Glucuronide; Paroxetine Mi Glucuronide; Putrescine; pitavastatin; pitavastatin-glucuronide; pravastatin; pravastatin glucuronide; Pyridoxamine; Pyridoxal; Pyridoxine; Ubiquinone-8; R406; Lactam N-Glucuronide Of R406; R529; Glucuronide R529; R788 (Fostamatinib); Regorafenib; regorafenib-N-ß-glucuronide; Repaglinide; Repaglinide Acyl-Beta-D-Glucuronide.

Boundary reactions, extracellular space, both ways: D-ribose; Riboflavin; SKF 104557 (N-Despropyl Ropinirole); SKF 104557 Carbamyl Glucuronide; SKF 96990; SKF 96990 Glucuronide; Hydroxy Ropinirole; SKF 89124 Glucuronide; rosuvastatin; rosuvastatin-glucuronide; Salicin; Sb-611855 (Intermediate Of M3); Sb_Y (Intermediate Of M4); D-glucitol; SCH 488128; SCH 57871; SCH 57871 Glucuronide; selenate; selenite; D-serine; L-serine; Nw 1689 (N-Dealkylated Safinamide); Nw 1689 Acyl Glucuronide; Sulfathiazole; Sulfathiazole Glucuronide; Siroheme; simvastatin-acyl-glucuronide; 2-Sulfamoylacetylphenol; 2-Sulfamoylacetylphenol Glucuronide; simvastatin dihydroxy acid form; SN-38; SN38 glucuronide; sulfate; Spermidine; Sulfinpyrazone; Sulfinpyrazone Glucuronide; Sulfinpyrazone Sulfone; Sulfinpyrazone Sulfone Glucuronide; Sitagliptin; Sitagliptin M3 (Ether Glucuronide Conjugate Of A Hydroxylated Derivative); Sitagliptin M4 (N-Carbomyl Glucuronide Conjugate); Succinate; Sucrose; sulfoacetate; D-Tagaturonate; N-(2-Methyl-3-Chlorophenyl)-Anthranilic Acid; Taurine; Troglitazone; Troglitazone Glucuronide; 5,6,7,8-Tetrahydrofolate; Thiamin; L-threonine; thiomethyl-sulphoxide-conjugate-acetaminophen; Thymidine; Tolfenamic Acid; Tolfenamic Acid 1A; Tolfenamic Acid 1B; Tolfenamic Acid 1X; Tolfenamic Acid 2; Tolfenamic Acid 2A; Tolfenamic Acid 3; Tolfenamic Acid 4; N-(2-Hydroxymethyl-3-Chlorophenyl)-Anthranilic Acid; N-(2-Hydroxymethyl-3-Chloro-4-Hydroxyphenyl)-Anthranilic Acid; N-(2-Formyl-3-Chlorophenyl) Anthranilic Acid; N-(2-Methyl-3- Chloro-4-Hydroxyphenyl)-Anthranilic Acid; Tolfenamic Acid M4A; N-(2-Methyl-3-Chloro-5-Hydroxyphenyl)-Anthranilic Acid; Tolfenamic Acid M5A; Tolfenamic Acid M5B; N-(2-Carboxy-3-Chlorophenyl)-Anthranilic Acid; N-(2-Methyl-3-Chloro-4-Metoxyphenyl)-Anthranilic Acid; Telmisartan; Telmisartan Glucuronide; trimethylamine; thiomethyl-conjugate-acetaminophen; Trimethylamine N-oxide; Tolcapone; Tolcapone N-Acetyl Amino Metabolite; Tolcapone N-Acetyl Amino Glucuronide; Tolcapone Amine Derivative; Tolcapone Amine Glucuronide; Tolcapone 3-Beta-D-Glucuronide; Tempol 1-O-Glucuronide And 4-O-Glucoside; Tempol 4-O-Glucoside; Tempol 4-O-Glucuronide; Tempol Hydroxylamine; Trehalose; L-tryptophan; thiomethyl-sulphoxide-acetaminophen-glucuronide; thiosulfate(2-); tetradecanoate (n-C14:0); L-tyrosine; uracil; Uridine; L-valine; Xanthine; aldehydo-D-xylose; Zinc.

Genes: ESCCO14588_RS00040, ESCCO14588_RS18845, ESCCO14588_RS29540, ESCCO14588_RS23940, ESCCO14588_RS13395, ESCCO14588_RS10340, ESCCO14588_RS03495, ESCCO14588_RS16985, ESCCO14588_RS23190, ESCCO14588_RS01720, ESCCO14588_RS16970, ESCCO14588_RS17540, ESCCO14588_RS09130, ESCCO14588_RS18175, ESCCO14588_RS13325, ESCCO14588_RS13540, ESCCO14588_RS09920, ESCCO14588_RS21340, ESCCO14588_RS16980, ESCCO14588_RS23485, ESCCO14588_RS05995, ESCCO14588_RS11660, ESCCO14588_RS14620, ESCCO14588_RS06000, ESCCO14588_RS06765, ESCCO14588_RS14695, ESCCO14588_RS14135, ESCCO14588_RS14950, ESCCO14588_RS06815, ESCCO14588_RS29105, ESCCO14588_RS18180, ESCCO14588_RS01085, ESCCO14588_RS22000, ESCCO14588_RS12670, ESCCO14588_RS19210, ESCCO14588_RS14710, ESCCO14588_RS14670, ESCCO14588_RS19565, ESCCO14588_RS14780, ESCCO14588_RS05985, ESCCO14588_RS14630, ESCCO14588_RS21360, ESCCO14588_RS08280, ESCCO14588_RS25675, ESCCO14588_RS05980, ESCCO14588_RS14685, ESCCO14588_RS18445, ESCCO14588_RS16390, ESCCO14588_RS14690, ESCCO14588_RS14705, ESCCO14588_RS14580, ESCCO14588_RS19570, ESCCO14588_RS14335, ESCCO14588_RS14660, ESCCO14588_RS20580, ESCCO14588_RS14650, ESCCO14588_RS16040, ESCCO14588_RS14740, ESCCO14588_RS18440, ESCCO14588_RS20570, ESCCO14588_RS14680, ESCCO14588_RS14140, ESCCO14588_RS23950, ESCCO14588_RS14715, ESCCO14588_RS10800, ESCCO14588_RS14745, ESCCO14588_RS21265, ESCCO14588_RS19575, ESCCO14588_RS16045, ESCCO14588_RS19830, ESCCO14588_RS14720, ESCCO14588_RS14725, ESCCO14588_RS05595, ESCCO14588_RS14735, ESCCO14588_RS10290, ESCCO14588_RS14700, ESCCO14588_RS16990, ESCCO14588_RS16395, ESCCO14588_RS14610, ESCCO14588_RS14330, ESCCO14588_RS14625, ESCCO14588_RS18435, ESCCO14588_RS05990, ESCCO14588_RS25500, ESCCO14588_RS14675, ESCCO14588_RS14665, ESCCO14588_RS14645, ESCCO14588_RS14635, ESCCO14588_RS21995, ESCCO14588_RS14730, ESCCO14588_RS11255, ESCCO14588_RS11270, ESCCO14588_RS14035, ESCCO14588_RS13535, ESCCO14588_RS14655, ESCCO14588_RS14775, ESCCO14588_RS14055, ESCCO14588_RS11260, ESCCO14588_RS16995, ESCCO14588_RS09605, ESCCO14588_RS18450, ESCCO14588_RS14615, ESCCO14588_RS13490, ESCCO14588_RS13545, ESCCO14588_RS18455, ESCCO14588_RS11080

Subsystem: Exchange/demand reaction